Thiamine metabolism in Enterococcus faecium 1231501
Subsystem of AGORA2 Enterococcus faecium 1231501, a genome-scale metabolic model of Enterococcus faecium 1231501, version 2.01. It holds 7 reactions and 14 genes.

reaction | equation | compartment | EC | gene rule | PMID
tRNA uracil 4-sulfurtransferase | Adenylyl-[ThiS protein] + S-sulfanylcysteine-[IscS protein] + NADPH <-> AMP + HS-[IscS protein] + NADP+ + Thiocarboxy-[ThiS protein] | cytosol | - | 565658.4.1283_15.peg | -
thiazole phosphate synthesis | ATP + L-cysteine + 1-deoxy-D-xylulose 5-phosphate + L-tyrosine -> 4-Hydroxy-benzyl alcohol + 4-Methyl-5-(2-phosphoethyl)-thiazole + L-alanine + AMP + CO2 + H2O + H+ + Diphosphate | cytosol | - | unknown genes and (WP_002306036.1 or E6A31_RS02360 or EFRG_RS06320 or WP_029680743.1 or EFRG_RS12380) and unknown genes | -
Thiamin Pyrophosphokinase (Ec 2.7.6.2) | ATP + Thiamin -> AMP + H+ + Thiamine diphosphate | cytosol | 2.7.6.2 | EFRG_RS17255 | -
thiaminase | H2O + Thiamin -> 4-Amino-5-hydroxymethyl-2-methylpyrimidine + 4-Methyl-5-(2-hydroxyethyl)-thiazole + H+ | cytosol | 3.5.99.2 | nagB or EFRG_RS14235 | -
hydroxymethylpyrimidine kinase (ATP) | 4-Amino-5-hydroxymethyl-2-methylpyrimidine + ATP -> 4-Amino-2-methyl-5-phosphomethylpyrimidine + ADP + H+ | cytosol | 2.7.1.49 | EFRG_RS11835 or EFRG_RS10270 | -
phosphomethylpyrimidine kinase | 4-Amino-2-methyl-5-phosphomethylpyrimidine + ATP -> 2-Methyl-4-amino-5-hydroxymethylpyrimidine diphosphate + ADP | cytosol | 2.7.4.7 | 565658.4.1081_18.peg | -
thiamine-phosphate kinase | ATP + Thiamin monophosphate -> ADP + Thiamine diphosphate | cytosol | 2.7.4.16 | EFRG_RS16145 or E6A31_RS01105 | -

Genes: EFRG_RS11835, EFRG_RS10270, 565658.4.1081_18.peg, 565658.4.1283_15.peg, WP_002306036.1, E6A31_RS02360, EFRG_RS06320, WP_029680743.1, EFRG_RS12380, EFRG_RS17255, nagB, EFRG_RS14235, EFRG_RS16145, E6A31_RS01105